Biosynthesis of cofactors - Chryseobacterium sp. C-71
KEGG pathway ctur01240
Organism: Chryseobacterium sp. C-71 (Prokaryotes > Bacteria > Bacteroidota > Chryseobacterium)
Projected from a reference pathway through KEGG orthologs, so not all of it need apply to this organism.
Class: Pathway map

[Heme biosynthesis, plants and bacteria, glutamate => heme (module M00121, complete in this genome)]
(1) L-Glutamate => L-Glutamyl-tRNA(Glu). tRNA(Glu) + L-Glutamate + ATP <=> L-Glutamyl-tRNA(Glu) + Diphosphate + AMP (R05578, EC 6.1.1.17, 6.1.1.24). Catalysed by glutamyl-tRNA synthetase: gltX (LNP04_09015).
(2) L-Glutamyl-tRNA(Glu) => (S)-4-Amino-5-oxopentanoate. L-Glutamyl-tRNA(Glu) + NADPH + H+ <=> (S)-4-Amino-5-oxopentanoate + tRNA(Glu) + NADP+ (R04109, EC 1.2.1.70). Catalysed by glutamyl-tRNA reductase: hemA (LNP04_12130).
(3) (S)-4-Amino-5-oxopentanoate => 5-Aminolevulinate. 5-Aminolevulinate <=> (S)-4-Amino-5-oxopentanoate (R02272, EC 5.4.3.8). Catalysed by glutamate-1-semialdehyde 2,1-aminomutase: hemL (LNP04_05735).
(4) 5-Aminolevulinate => Porphobilinogen. 2 5-Aminolevulinate <=> Porphobilinogen + 2 H2O (R00036, EC 4.2.1.24). Catalysed by porphobilinogen synthase: hemB (LNP04_06150).
(5) Porphobilinogen => Hydroxymethylbilane. 4 Porphobilinogen + H2O <=> Hydroxymethylbilane + 4 Ammonia (R00084, EC 2.5.1.61). Catalysed by hydroxymethylbilane synthase: hemC (LNP04_12125).
(6) Hydroxymethylbilane => Uroporphyrinogen III. Hydroxymethylbilane <=> Uroporphyrinogen III + H2O (R03165, EC 4.2.1.75). Catalysed by uroporphyrinogen-III synthase: LNP04_12470.
(7) Uroporphyrinogen III => Coproporphyrinogen III. Uroporphyrinogen III <=> Coproporphyrinogen III + 4 CO2 (R03197, EC 4.1.1.37). Catalysed by uroporphyrinogen decarboxylase: hemE (LNP04_12080).
(8) Coproporphyrinogen III => Protoporphyrinogen IX. Coproporphyrinogen III + 2 S-Adenosyl-L-methionine <=> Protoporphyrinogen IX + 2 CO2 + 2 L-Methionine + 2 5'-Deoxyadenosine (R06895, EC 1.3.98.3). Catalysed by oxygen-independent coproporphyrinogen III oxidase: hemN (LNP04_00290).
(9) Protoporphyrinogen IX => Protoporphyrin. Protoporphyrinogen IX + 3 Acceptor <=> Protoporphyrin + 3 Reduced acceptor (R12605, EC 1.3.99.-). Catalysed by protoporphyrinogen IX oxidase: LNP04_19035.
(10) Protoporphyrin => Heme. Protoporphyrin + Fe2+ <=> Heme + 2 H+ (R00310, EC 4.98.1.1). Catalysed by protoporphyrin/coproporphyrin ferrochelatase: hemH (LNP04_07415).

[Tetrahydrofolate biosynthesis, GTP => THF (module M00126, complete in this genome)]
(1) GTP => Formamidopyrimidine nucleoside triphosphate. GTP + H2O <=> Formamidopyrimidine nucleoside triphosphate (R00428, EC 3.5.4.16). Catalysed by GTP cyclohydrolase IA: folE (LNP04_13820).
(2) Formamidopyrimidine nucleoside triphosphate => 2,5-Diaminopyrimidine nucleoside triphosphate. Formamidopyrimidine nucleoside triphosphate + H2O <=> 2,5-Diaminopyrimidine nucleoside triphosphate + Formate (R05046, EC 3.5.4.16). Catalysed by GTP cyclohydrolase IA: folE.
(3) 2,5-Diaminopyrimidine nucleoside triphosphate <=> 2,5-Diamino-6-(5'-triphosphoryl-3',4'-trihydroxy-2'-oxopentyl)-amino-4-oxopyrimidine (R05048, EC 3.5.4.16). Catalysed by GTP cyclohydrolase IA: folE.
(4) 2,5-Diamino-6-(5'-triphosphoryl-3',4'-trihydroxy-2'-oxopentyl)-amino-4-oxopyrimidine => 7,8-Dihydroneopterin 3'-triphosphate. 7,8-Dihydroneopterin 3'-triphosphate + H2O <=> 2,5-Diamino-6-(5'-triphosphoryl-3',4'-trihydroxy-2'-oxopentyl)-amino-4-oxopyrimidine (R04639, EC 3.5.4.16). Catalysed by GTP cyclohydrolase IA: folE.
(5) 7,8-Dihydroneopterin 3'-triphosphate => Dihydroneopterin phosphate. Reaction R04638. No gene is listed for this step.
(6) Dihydroneopterin phosphate => 7,8-Dihydroneopterin. Reaction R04621. No gene is listed for this step.
- Alternative to steps 5-6: 7,8-Dihydroneopterin 3'-triphosphate => 7,8-Dihydroneopterin. 7,8-Dihydroneopterin 3'-triphosphate + 3 H2O <=> 7,8-Dihydroneopterin + 3 Orthophosphate (R04620, EC 3.1.3.1). Catalysed by alkaline phosphatase: LNP04_18235.
(7) 7,8-Dihydroneopterin => 6-(Hydroxymethyl)-7,8-dihydropterin. 7,8-Dihydroneopterin <=> Glycolaldehyde + 6-(Hydroxymethyl)-7,8-dihydropterin (R03504, EC 4.1.2.25). Catalysed by 7,8-dihydroneopterin aldolase/epimerase/oxygenase: folB (LNP04_07510).
(8) 6-(Hydroxymethyl)-7,8-dihydropterin => 6-Hydroxymethyl-7,8-dihydropterin diphosphate. ATP + 6-(Hydroxymethyl)-7,8-dihydropterin <=> AMP + 6-Hydroxymethyl-7,8-dihydropterin diphosphate (R03503, EC 2.7.6.3). Catalysed by 2-amino-4-hydroxy-6-hydroxymethyldihydropteridine diphosphokinase: folK (LNP04_07350).
(9) From the product of step 7: 6-(Hydroxymethyl)-7,8-dihydropterin => Dihydropteroate. 6-(Hydroxymethyl)-7,8-dihydropterin + 4-Aminobenzoate <=> Dihydropteroate + H2O (R03066, EC 2.5.1.15). Catalysed by dihydropteroate synthase: folP (LNP04_18550).
(10) From the product of step 8: 6-Hydroxymethyl-7,8-dihydropterin diphosphate => Dihydropteroate. 6-Hydroxymethyl-7,8-dihydropterin diphosphate + 4-Aminobenzoate <=> Diphosphate + Dihydropteroate (R03067, EC 2.5.1.15). Catalysed by dihydropteroate synthase: folP.
(11) Dihydropteroate => Dihydrofolate. ATP + Dihydropteroate + L-Glutamate <=> ADP + Orthophosphate + Dihydrofolate (R02237, EC 6.3.2.12, 6.3.2.17). Catalysed by dihydrofolate synthase / folylpolyglutamate synthase: LNP04_11495.
(12) Dihydrofolate <=> Tetrahydrofolate. Tetrahydrofolate + NAD+ <=> Dihydrofolate + NADH + H+ (R00936, EC 1.5.1.3). Catalysed by dihydrofolate reductase: LNP04_07715. Alternatively: Tetrahydrofolate + NADP+ <=> Dihydrofolate + NADPH + H+ (R00939, EC 1.5.1.3). Catalysed by dihydrofolate reductase: LNP04_07715.

[Pyrimidine ribonucleotide biosynthesis, UMP => UDP/UTP,CDP/CTP (module M00052, complete in this genome)]
(1) UMP <=> UDP. ATP + UMP <=> ADP + UDP (R00158, EC 2.7.4.22). Catalysed by uridylate kinase: pyrH (LNP04_02330).
(2) UDP <=> UTP. ATP + UDP <=> ADP + UTP (R00156, EC 2.7.4.6). Catalysed by nucleoside-diphosphate kinase: LNP04_01330.
(3) UTP => CTP. ATP + UTP + Ammonia <=> ADP + Orthophosphate + CTP (R00571, EC 6.3.4.2). Catalysed by CTP synthase: LNP04_14425. Alternatively: ATP + UTP + L-Glutamine + H2O <=> ADP + Orthophosphate + CTP + L-Glutamate (R00573, EC 6.3.4.2). Catalysed by CTP synthase: LNP04_14425.
(4) CTP <=> CDP. ATP + CDP <=> ADP + CTP (R00570, EC 2.7.4.6). Catalysed by nucleoside-diphosphate kinase: LNP04_01330.

[NAD biosynthesis, aspartate => quinolinate => NAD (module M00115, complete in this genome)]
(1) L-Aspartate => Iminoaspartate. L-Aspartate + Oxygen <=> Iminoaspartate + Hydrogen peroxide (R00481, EC 1.4.3.16). Catalysed by L-aspartate oxidase: nadB (LNP04_12655).
(2) Iminoaspartate => Quinolinate. Quinolinate + 2 H2O + Orthophosphate <=> Iminoaspartate + Glycerone phosphate (R04292, EC 2.5.1.72). Catalysed by quinolinate synthase: nadA (LNP04_07505).
(3) Quinolinate => Nicotinate D-ribonucleotide. Nicotinate D-ribonucleotide + Diphosphate + CO2 <=> Quinolinate + 5-Phospho-alpha-D-ribose 1-diphosphate (R03348, EC 2.4.2.19). Catalysed by nicotinate-nucleotide pyrophosphorylase (carboxylating): nadC (LNP04_12650).
(4) Nicotinate D-ribonucleotide => Deamino-NAD+. ATP + Nicotinate D-ribonucleotide <=> Diphosphate + Deamino-NAD+ (R03005, EC 2.7.7.18). Catalysed by nicotinate-nucleotide adenylyltransferase: LNP04_13630.
(5) Deamino-NAD+ => NAD+. ATP + Deamino-NAD+ + Ammonia <=> AMP + Diphosphate + NAD+ (R00189, EC 6.3.1.5). Catalysed by NAD+ synthase: nadE (LNP04_05870).

[Coenzyme A biosynthesis, pantothenate => CoA (module M00120, complete in this genome)]
(1) Pantothenate => D-4'-Phosphopantothenate. ATP + Pantothenate <=> ADP + D-4'-Phosphopantothenate (R03018, EC 2.7.1.33). Catalysed by type III pantothenate kinase: LNP04_12225.
(2) D-4'-Phosphopantothenate => (R)-4'-Phosphopantothenoyl-L-cysteine. CTP + D-4'-Phosphopantothenate + L-Cysteine <=> CMP + Diphosphate + (R)-4'-Phosphopantothenoyl-L-cysteine (R04231, EC 6.3.2.5). Catalysed by phosphopantothenoylcysteine decarboxylase / phosphopantothenate---cysteine ligase: coaBC (LNP04_10240).
(3) (R)-4'-Phosphopantothenoyl-L-cysteine => Pantetheine 4'-phosphate. (R)-4'-Phosphopantothenoyl-L-cysteine <=> Pantetheine 4'-phosphate + CO2 (R03269, EC 4.1.1.36). Catalysed by phosphopantothenoylcysteine decarboxylase / phosphopantothenate---cysteine ligase: coaBC.
(4) Pantetheine 4'-phosphate => Dephospho-CoA. ATP + Pantetheine 4'-phosphate <=> Diphosphate + Dephospho-CoA (R03035, EC 2.7.7.3). Catalysed by pantetheine-phosphate adenylyltransferase: coaD (LNP04_07700).
(5) Dephospho-CoA => CoA. ATP + Dephospho-CoA <=> ADP + CoA (R00130, EC 2.7.1.24). Catalysed by dephospho-CoA kinase: coaE (LNP04_08565).

[Biotin biosynthesis, pimeloyl-ACP/CoA => biotin (module M00123, complete in this genome)]
(1) Pimeloyl-[acyl-carrier protein] => 8-Amino-7-oxononanoate. Pimeloyl-[acyl-carrier protein] + L-Alanine <=> 8-Amino-7-oxononanoate + Acyl-carrier protein + CO2 (R10124, EC 2.3.1.47). Catalysed by 8-amino-7-oxononanoate synthase: LNP04_03990.
(2) New starting compound: Pimeloyl-CoA => 8-Amino-7-oxononanoate. Pimeloyl-CoA + L-Alanine <=> 8-Amino-7-oxononanoate + CoA + CO2 (R03210, EC 2.3.1.47). Catalysed by 8-amino-7-oxononanoate synthase: LNP04_03990.
(3) 8-Amino-7-oxononanoate => 7,8-Diaminononanoate. S-Adenosyl-L-methionine + 8-Amino-7-oxononanoate <=> S-Adenosyl-4-methylthio-2-oxobutanoate + 7,8-Diaminononanoate (R03231, EC 2.6.1.62). Catalysed by adenosylmethionine---8-amino-7-oxononanoate aminotransferase: bioA (LNP04_03975).
(4) 7,8-Diaminononanoate => Dethiobiotin. ATP + 7,8-Diaminononanoate + CO2 <=> ADP + Orthophosphate + Dethiobiotin (R03182, EC 6.3.3.3). Catalysed by dethiobiotin synthetase: bioD (LNP04_03985).
(5) Dethiobiotin => Biotin. Dethiobiotin + Sulfur donor + 2 S-Adenosyl-L-methionine + 2 e- + 2 H+ <=> Biotin + 2 L-Methionine + 2 5'-Deoxyadenosine (R01078, EC 2.8.1.6). Catalysed by biotin synthase: bioB (LNP04_03980).

[Adenine ribonucleotide biosynthesis, IMP => ADP,ATP (module M00049, complete in this genome)]
(1) IMP => N6-(1,2-Dicarboxyethyl)-AMP. GTP + IMP + L-Aspartate <=> GDP + Orthophosphate + N6-(1,2-Dicarboxyethyl)-AMP (R01135, EC 6.3.4.4). Catalysed by adenylosuccinate synthase: LNP04_11120, LNP04_17245.
(2) N6-(1,2-Dicarboxyethyl)-AMP => AMP. N6-(1,2-Dicarboxyethyl)-AMP <=> Fumarate + AMP (R01083, EC 4.3.2.2). Catalysed by adenylosuccinate lyase: purB (LNP04_04550).
(3) AMP => ADP. ATP + AMP <=> 2 ADP (R00127, EC 2.7.4.3). Catalysed by adenylate kinase: LNP04_17220.
(4) ADP => ATP. ATP + NDP <=> ADP + Nucleoside triphosphate (R00331, EC 2.7.4.6). Catalysed by nucleoside-diphosphate kinase: LNP04_01330.

[Lipoic acid biosynthesis, plants and bacteria, octanoyl-ACP => dihydrolipoyl-E2/H (module M00881, complete in this genome)]
(1) Octanoyl-[acp] => [Lipoyl-carrier protein E2]-N6-octanoyl-L-lysine. Octanoyl-[acp] + Lipoyl-carrier protein E2 <=> [Lipoyl-carrier protein E2]-N6-octanoyl-L-lysine + Acyl-carrier protein (R12427, EC 2.3.1.181). Catalysed by lipoyl(octanoyl) transferase: lipB (LNP04_19180).
(2) [Lipoyl-carrier protein E2]-N6-octanoyl-L-lysine => Enzyme N6-(dihydrolipoyl)lysine. [Lipoyl-carrier protein E2]-N6-octanoyl-L-lysine + [Fe-S] cluster scaffold protein carrying a [4Fe-4S]2+ cluster + 2 S-Adenosyl-L-methionine + 2 Reduced [2Fe-2S] ferredoxin + 8 H+ <=> Enzyme N6-(dihydrolipoyl)lysine + [Fe-S] cluster scaffold protein + 2 Hydrogen sulfide + 4 Fe2+ + 2 L-Methionine + 2 5'-Deoxyadenosine + 2 Oxidized [2Fe-2S] ferredoxin (R12423, EC 2.8.1.8). Catalysed by lipoyl synthase: lipA (LNP04_05300).
(3) From the substrate of step 1: Octanoyl-[acp] => [Glycine cleavage system H]-N6-octanoyl-L-lysine. Octanoyl-[acp] + Glycine cleavage system H <=> [Glycine cleavage system H]-N6-octanoyl-L-lysine + Acyl-carrier protein (R12428, EC 2.3.1.181). Catalysed by lipoyl(octanoyl) transferase: lipB.
(4) [Glycine cleavage system H]-N6-octanoyl-L-lysine => Dihydrolipoylprotein. [Glycine cleavage system H]-N6-octanoyl-L-lysine + [Fe-S] cluster scaffold protein carrying a [4Fe-4S]2+ cluster + 2 S-Adenosyl-L-methionine + 2 Reduced [2Fe-2S] ferredoxin + 8 H+ <=> Dihydrolipoylprotein + [Fe-S] cluster scaffold protein + 2 Hydrogen sulfide + 4 Fe2+ + 2 L-Methionine + 2 5'-Deoxyadenosine + 2 Oxidized [2Fe-2S] ferredoxin (R12424, EC 2.8.1.8). Catalysed by lipoyl synthase: lipA.

[Riboflavin biosynthesis, plants and bacteria, GTP => riboflavin/FMN/FAD (module M00125, partly present)]
(1) GTP => 2,5-Diamino-6-(5-phospho-D-ribosylamino)pyrimidin-4(3H)-one. GTP + 4 H2O <=> Formate + 2,5-Diamino-6-(5-phospho-D-ribosylamino)pyrimidin-4(3H)-one + 2 Orthophosphate (R00425, EC 3.5.4.25). Catalysed by GTP cyclohydrolase II: ribA (LNP04_05475), ribA (LNP04_13920); 3,4-dihydroxy 2-butanone 4-phosphate synthase / GTP cyclohydrolase II: ribB (LNP04_07375).
(2) 2,5-Diamino-6-(5-phospho-D-ribosylamino)pyrimidin-4(3H)-one => 5-Amino-6-(5'-phosphoribosylamino)uracil. 2,5-Diamino-6-(5-phospho-D-ribosylamino)pyrimidin-4(3H)-one + H2O <=> 5-Amino-6-(5'-phosphoribosylamino)uracil + Ammonia (R03459, EC 3.5.4.26). Catalysed by diaminohydroxyphosphoribosylaminopyrimidine deaminase / 5-amino-6-(5-phosphoribosylamino)uracil reductase: ribD (LNP04_07170).
(3) 5-Amino-6-(5'-phosphoribosylamino)uracil => 5-Amino-6-(5'-phospho-D-ribitylamino)uracil. 5-Amino-6-(5'-phospho-D-ribitylamino)uracil + NADP+ <=> 5-Amino-6-(5'-phosphoribosylamino)uracil + NADPH + H+ (R03458, EC 1.1.1.193). Catalysed by diaminohydroxyphosphoribosylaminopyrimidine deaminase / 5-amino-6-(5-phosphoribosylamino)uracil reductase: ribD.
(4) 5-Amino-6-(5'-phospho-D-ribitylamino)uracil => 5-Amino-6-(1-D-ribitylamino)uracil. Reaction R07280. No gene is listed for this step.
(5) New starting compound: D-Ribulose 5-phosphate => L-3,4-Dihydroxybutan-2-one 4-phosphate. D-Ribulose 5-phosphate <=> L-3,4-Dihydroxybutan-2-one 4-phosphate + Formate (R07281, EC 4.1.99.12). Catalysed by 3,4-dihydroxy 2-butanone 4-phosphate synthase / GTP cyclohydrolase II: ribB.
(6) 5-Amino-6-(1-D-ribitylamino)uracil + L-3,4-Dihydroxybutan-2-one 4-phosphate => 6,7-Dimethyl-8-(D-ribityl)lumazine. 5-Amino-6-(1-D-ribitylamino)uracil + L-3,4-Dihydroxybutan-2-one 4-phosphate <=> 6,7-Dimethyl-8-(D-ribityl)lumazine + 2 H2O + Orthophosphate (R04457, EC 2.5.1.78). Catalysed by 6,7-dimethyl-8-ribityllumazine synthase: ribH (LNP04_11960).
(7) 6,7-Dimethyl-8-(D-ribityl)lumazine => Riboflavin. 2 6,7-Dimethyl-8-(D-ribityl)lumazine <=> Riboflavin + 5-Amino-6-(1-D-ribitylamino)uracil (R00066, EC 2.5.1.9). Catalysed by riboflavin synthase: LNP04_08930.
(8) Riboflavin => FMN. ATP + Riboflavin <=> ADP + FMN (R00549, EC 2.7.1.26). Catalysed by riboflavin kinase / FMN adenylyltransferase: LNP04_02760.
(9) FMN => FAD. ATP + FMN <=> Diphosphate + FAD (R00161, EC 2.7.7.2). Catalysed by riboflavin kinase / FMN adenylyltransferase: LNP04_02760.

[Pimeloyl-ACP biosynthesis, BioC-BioH pathway, malonyl-ACP => pimeloyl-ACP (module M00572, partly present)]
(1) Malonyl-[acyl-carrier protein] => Malonyl-[acp] methyl ester. Reaction R09543. No gene is listed for this step.
(2) Malonyl-[acp] methyl ester => 3-Ketoglutaryl-[acp] methyl ester. Malonyl-[acp] methyl ester + Malonyl-[acyl-carrier protein] <=> 3-Ketoglutaryl-[acp] methyl ester + CO2 + Acyl-carrier protein (R10115, EC 2.3.1.179, 2.3.1.41). Catalysed by 3-oxoacyl-[acyl-carrier-protein] synthase I: LNP04_09660; 3-oxoacyl-[acyl-carrier-protein] synthase II: fabF (LNP04_08510), LNP04_09600, fabF (LNP04_12405).
(3) 3-Ketoglutaryl-[acp] methyl ester => 3-Hydroxyglutaryl-[acp] methyl ester. 3-Ketoglutaryl-[acp] methyl ester + NADPH + H+ <=> 3-Hydroxyglutaryl-[acp] methyl ester + NADP+ (R10116, EC 1.1.1.100). Catalysed by 3-oxoacyl-[acyl-carrier protein] reductase: fabG (LNP04_09665), fabG (LNP04_11320), LNP04_11435.
(4) 3-Hydroxyglutaryl-[acp] methyl ester => Enoylglutaryl-[acp] methyl ester. 3-Hydroxyglutaryl-[acp] methyl ester <=> Enoylglutaryl-[acp] methyl ester + H2O (R10117, EC 4.2.1.59). Catalysed by 3-hydroxyacyl-[acyl-carrier-protein] dehydratase: LNP04_09625.
(5) Enoylglutaryl-[acp] methyl ester => Glutaryl-[acp] methyl ester. Enoylglutaryl-[acp] methyl ester + NADPH + H+ <=> Glutaryl-[acp] methyl ester + NADP+ (R10118, EC 1.3.1.10). Catalysed by enoyl-[acyl-carrier protein] reductase I: LNP04_01570.
(6) Glutaryl-[acp] methyl ester => 3-Ketopimeloyl-[acp] methyl ester. Glutaryl-[acp] methyl ester + Malonyl-[acyl-carrier protein] <=> 3-Ketopimeloyl-[acp] methyl ester + CO2 + Acyl-carrier protein (R10119, EC 2.3.1.179, 2.3.1.41). Catalysed by 3-oxoacyl-[acyl-carrier-protein] synthase I: LNP04_09660; 3-oxoacyl-[acyl-carrier-protein] synthase II: fabF, LNP04_09600.
(7) 3-Ketopimeloyl-[acp] methyl ester => 3-Hydroxypimeloyl-[acp] methyl ester. 3-Ketopimeloyl-[acp] methyl ester + NADPH + H+ <=> 3-Hydroxypimeloyl-[acp] methyl ester + NADP+ (R10120, EC 1.1.1.100). Catalysed by 3-oxoacyl-[acyl-carrier protein] reductase: fabG, LNP04_11435.
(8) 3-Hydroxypimeloyl-[acp] methyl ester => Enoylpimeloyl-[acp] methyl ester. 3-Hydroxypimeloyl-[acp] methyl ester <=> Enoylpimeloyl-[acp] methyl ester + H2O (R10121, EC 4.2.1.59). Catalysed by 3-hydroxyacyl-[acyl-carrier-protein] dehydratase: LNP04_09625.
(9) Enoylpimeloyl-[acp] methyl ester => Pimeloyl-[acyl-carrier protein] methyl ester. Enoylpimeloyl-[acp] methyl ester + NADPH + H+ <=> Pimeloyl-[acyl-carrier protein] methyl ester + NADP+ (R10122, EC 1.3.1.10). Catalysed by enoyl-[acyl-carrier protein] reductase I: LNP04_01570.
(10) Pimeloyl-[acyl-carrier protein] methyl ester => Pimeloyl-[acyl-carrier protein]. Reaction R09725. No gene is listed for this step.

[Menaquinone biosynthesis, chorismate (+ polyprenyl-PP) => menaquinol (module M00116, partly present)]
(1) Chorismate <=> Isochorismate. Reaction R01717. No gene is listed for this step.
(2) Isochorismate => 2-Succinyl-5-enolpyruvyl-6-hydroxy-3-cyclohexene-1-carboxylate. Isochorismate + 2-Oxoglutarate <=> 2-Succinyl-5-enolpyruvyl-6-hydroxy-3-cyclohexene-1-carboxylate + CO2 (R08165, EC 2.2.1.9). Catalysed by 2-succinyl-5-enolpyruvyl-6-hydroxy-3-cyclohexene-1-carboxylate synthase: menD (LNP04_10570).
(3) 2-Succinyl-5-enolpyruvyl-6-hydroxy-3-cyclohexene-1-carboxylate => (1R,6R)-6-Hydroxy-2-succinylcyclohexa-2,4-diene-1-carboxylate. Reaction R08166. No gene is listed for this step.
(4) (1R,6R)-6-Hydroxy-2-succinylcyclohexa-2,4-diene-1-carboxylate => 2-Succinylbenzoate. Reaction R04031. No gene is listed for this step.
(5) 2-Succinylbenzoate => 2-Succinylbenzoyl-CoA. ATP + 2-Succinylbenzoate + CoA <=> AMP + Diphosphate + 2-Succinylbenzoyl-CoA (R04030, EC 6.2.1.26). Catalysed by o-succinylbenzoate---CoA ligase: LNP04_14500.
(6) 2-Succinylbenzoyl-CoA => 1,4-Dihydroxy-2-naphthoyl-CoA. 2-Succinylbenzoyl-CoA <=> 1,4-Dihydroxy-2-naphthoyl-CoA + H2O (R07263, EC 4.1.3.36). Catalysed by naphthoate synthase: LNP04_02865.
(7) 1,4-Dihydroxy-2-naphthoyl-CoA => 1,4-Dihydroxy-2-naphthoate. 1,4-Dihydroxy-2-naphthoyl-CoA + H2O <=> 1,4-Dihydroxy-2-naphthoate + CoA (R07262, EC 3.1.2.28). Catalysed by 1,4-dihydroxy-2-naphthoyl-CoA hydrolase: LNP04_17615.
(8) 1,4-Dihydroxy-2-naphthoate + all-trans-Polyprenyl diphosphate => Demethylmenaquinol. all-trans-Polyprenyl diphosphate + 1,4-Dihydroxy-2-naphthoate <=> Demethylmenaquinol + Diphosphate + CO2 (R10757, EC 2.5.1.74). Catalysed by 1,4-dihydroxy-2-naphthoate polyprenyltransferase: menA (LNP04_02845).
(9) Demethylmenaquinol => Menaquinol. Demethylmenaquinol + S-Adenosyl-L-methionine <=> Menaquinol + S-Adenosyl-L-homocysteine (R09736, EC 2.1.1.163). Catalysed by demethylmenaquinone methyltransferase / 2-methoxy-6-polyprenyl-1,4-benzoquinol methylase: ubiE (LNP04_19345).

[Pantothenate biosynthesis, valine/L-aspartate => pantothenate (module M00119, partly present)]
(1) L-Valine <=> 3-Methyl-2-oxobutanoic acid. L-Valine + 2-Oxoglutarate <=> 3-Methyl-2-oxobutanoic acid + L-Glutamate (R01214, EC 2.6.1.42). Catalysed by branched-chain amino acid aminotransferase: LNP04_01360.
(2) 3-Methyl-2-oxobutanoic acid => 2-Dehydropantoate. 5,10-Methylenetetrahydrofolate + 3-Methyl-2-oxobutanoic acid + H2O <=> Tetrahydrofolate + 2-Dehydropantoate (R01226, EC 2.1.2.11). Catalysed by 3-methyl-2-oxobutanoate hydroxymethyltransferase: panB (LNP04_09865).
(3) 2-Dehydropantoate => (R)-Pantoate. Reaction R02472. No gene is listed for this step.
(4) New starting compound: L-Aspartate => beta-Alanine. L-Aspartate <=> beta-Alanine + CO2 (R00489, EC 4.1.1.11). Catalysed by aspartate 1-decarboxylase: LNP04_15035.
(5) (R)-Pantoate + beta-Alanine => Pantothenate. ATP + (R)-Pantoate + beta-Alanine <=> AMP + Diphosphate + Pantothenate (R02473, EC 6.3.2.1). Catalysed by pantoate--beta-alanine ligase: panC (LNP04_15370).

[C1-unit interconversion, prokaryotes (module M00140, partly present)]
(1) Tetrahydrofolate => 5,10-Methylenetetrahydrofolate. 5,10-Methylenetetrahydrofolate + Glycine + H2O <=> Tetrahydrofolate + L-Serine (R00945, EC 2.1.2.1). Catalysed by glycine hydroxymethyltransferase: LNP04_06415.
(2) 5,10-Methylenetetrahydrofolate <=> 5,10-Methenyltetrahydrofolate. 5,10-Methylenetetrahydrofolate + NADP+ <=> 5,10-Methenyltetrahydrofolate + NADPH (R01220, EC 1.5.1.5). Catalysed by methylenetetrahydrofolate dehydrogenase (NADP+) / methenyltetrahydrofolate cyclohydrolase: LNP04_10065.
(3) 5,10-Methenyltetrahydrofolate <=> 10-Formyltetrahydrofolate. 5,10-Methenyltetrahydrofolate + H2O <=> 10-Formyltetrahydrofolate + H+ (R01655, EC 3.5.4.9). Catalysed by methylenetetrahydrofolate dehydrogenase (NADP+) / methenyltetrahydrofolate cyclohydrolase: LNP04_10065.
(4) 10-Formyltetrahydrofolate => Tetrahydrofolate. Reaction R00943. No gene is listed for this step.

[Further reactions]
- 4-Amino-5-hydroxymethyl-2-methylpyrimidine diphosphate + 2-(2-Carboxy-4-methylthiazol-5-yl)ethyl phosphate => Thiamin monophosphate. 4-Amino-5-hydroxymethyl-2-methylpyrimidine diphosphate + 2-(2-Carboxy-4-methylthiazol-5-yl)ethyl phosphate <=> Thiamin monophosphate + Diphosphate + CO2 (R10712, EC 2.5.1.3). Catalysed by thiamine-phosphate pyrophosphorylase: LNP04_07595.
- Thiamin monophosphate => Thiamin diphosphate. ATP + Thiamin monophosphate <=> ADP + Thiamin diphosphate (R00617, EC 2.7.4.16). Catalysed by thiamine-monophosphate kinase: thiL (LNP04_11705).
- 2-Methoxy-6-all-trans-polyprenyl-1,4-benzoquinol => 5-Methoxy-2-methyl-3-(all-trans-polyprenyl)benzene-1,4-diol. S-Adenosyl-L-methionine + 2-Methoxy-6-all-trans-polyprenyl-1,4-benzoquinol <=> S-Adenosyl-L-homocysteine + 5-Methoxy-2-methyl-3-(all-trans-polyprenyl)benzene-1,4-diol (R09737, EC 2.1.1.201). Catalysed by demethylmenaquinone methyltransferase / 2-methoxy-6-polyprenyl-1,4-benzoquinol methylase: ubiE.
- Cob(II)yrinate a,c diamide => Adenosyl cobyrinate a,c diamide. 2 ATP + 2 Cob(II)yrinate a,c diamide + [Reduced NADPH---hemoprotein reductase] <=> 2 Triphosphate + 2 Adenosyl cobyrinate a,c diamide + [Oxidized NADPH---hemoprotein reductase] (R12184, EC 2.5.1.17). Catalysed by cob(I)alamin adenosyltransferase: LNP04_06110.
- Coproporphyrin III => Fe-coproporphyrin III. Fe-coproporphyrin III + 2 H+ <=> Coproporphyrin III + Fe2+ (R11329, EC 4.99.1.9). Catalysed by protoporphyrin/coproporphyrin ferrochelatase: hemH.
- D-Fructose 6-phosphate => D-Mannose 6-phosphate. D-Mannose 6-phosphate <=> D-Fructose 6-phosphate (R00772, EC 5.3.1.8). Catalysed by mannose-6-phosphate isomerase: LNP04_06370, LNP04_09005.
- UDP-glucose => UDP-glucuronate. UDP-glucose + H2O + 2 NAD+ <=> UDP-glucuronate + 2 NADH + 2 H+ (R00286, EC 1.1.1.22). Catalysed by UDPglucose 6-dehydrogenase: LNP04_00655, LNP04_12945.
- L-Gulonate => L-Gulono-1,4-lactone. L-Gulono-1,4-lactone + H2O <=> L-Gulonate (R02933, EC 3.1.1.17). Catalysed by gluconolactonase: LNP04_17855.
- 2-Oxo-3-hydroxy-4-phosphobutanoate <=> O-Phospho-4-hydroxy-L-threonine. O-Phospho-4-hydroxy-L-threonine + 2-Oxoglutarate <=> 2-Oxo-3-hydroxy-4-phosphobutanoate + L-Glutamate (R05085, EC 2.6.1.52). Catalysed by phosphoserine aminotransferase: serC (LNP04_01430).
- 3-Amino-2-oxopropyl phosphate => Pyridoxine phosphate. 3-Amino-2-oxopropyl phosphate + 1-Deoxy-D-xylulose 5-phosphate <=> Pyridoxine phosphate + Orthophosphate + 2 H2O (R05838, EC 2.6.99.2). Catalysed by pyridoxine 5-phosphate synthase: LNP04_16275.
- Pyridoxine phosphate => Pyridoxal phosphate. Pyridoxine phosphate + Oxygen <=> Hydrogen peroxide + Pyridoxal phosphate (R00278, EC 1.4.3.5). Catalysed by pyridoxamine 5'-phosphate oxidase: pdxH (LNP04_15025).
- Thiamin monophosphate => Thiamine. Thiamin monophosphate + H2O <=> Thiamine + Orthophosphate (R02135, EC 3.1.3.1). Catalysed by alkaline phosphatase: LNP04_18235.
- Thiamine => Thiamin diphosphate. ATP + Thiamine <=> AMP + Thiamin diphosphate (R00619, EC 2.7.6.2). Catalysed by thiamine pyrophosphokinase: LNP04_06100.
- L-Glutamine => Carbamoyl phosphate. 2 ATP + L-Glutamine + HCO3- + H2O <=> 2 ADP + Orthophosphate + L-Glutamate + Carbamoyl phosphate (R00575, EC 6.3.5.5). Catalysed by carbamoyl-phosphate synthase large subunit: carB (LNP04_00510); carbamoyl-phosphate synthase small subunit: LNP04_00500.
- Carbamoyl phosphate => N-Carbamoyl-L-aspartate. Carbamoyl phosphate + L-Aspartate <=> Orthophosphate + N-Carbamoyl-L-aspartate (R01397, EC 2.1.3.2). Catalysed by aspartate carbamoyltransferase catalytic subunit: LNP04_00495.
- N-Carbamoyl-L-aspartate => (S)-Dihydroorotate. (S)-Dihydroorotate + H2O <=> N-Carbamoyl-L-aspartate (R01993, EC 3.5.2.3). Catalysed by dihydroorotase: LNP04_13960.
- (S)-Dihydroorotate => Orotate. (S)-Dihydroorotate + Quinone <=> Orotate + Hydroquinone (R01868, EC 1.3.5.2). Catalysed by dihydroorotate dehydrogenase: LNP04_12385.
- Orotate + 5-Phospho-alpha-D-ribose 1-diphosphate => Orotidine 5'-phosphate. Orotidine 5'-phosphate + Diphosphate <=> Orotate + 5-Phospho-alpha-D-ribose 1-diphosphate (R01870, EC 2.4.2.10). Catalysed by uridine monophosphate synthetase: pyrF (LNP04_07560).
- Orotidine 5'-phosphate => UMP. Orotidine 5'-phosphate <=> UMP + CO2 (R00965, EC 4.1.1.23). Catalysed by uridine monophosphate synthetase: pyrF.
- 3-Aminopropanal => beta-Alanine. 3-Aminopropanal + NAD+ + H2O <=> beta-Alanine + NADH + H+ (R00904, EC 1.2.1.3). Catalysed by aldehyde dehydrogenase (NAD+): LNP04_03220, LNP04_05540.
- 8-Amino-7-(carboxyamino)nonanoate => Dethiobiotin. 8-Amino-7-(carboxyamino)nonanoate + ATP <=> Dethiobiotin + ADP + Orthophosphate (R12934, EC 6.3.3.3). Catalysed by dethiobiotin synthetase: bioD.
- Chorismate => 4-Amino-4-deoxychorismate. Chorismate + L-Glutamine <=> 4-Amino-4-deoxychorismate + L-Glutamate (R01716, EC 2.6.1.85). Catalysed by para-aminobenzoate synthetase component I: LNP04_10560.
- 4-Amino-4-deoxychorismate => 4-Aminobenzoate. 4-Amino-4-deoxychorismate <=> 4-Aminobenzoate + Pyruvate (R05553, EC 4.1.3.38). Catalysed by 4-amino-4-deoxychorismate lyase: LNP04_10565.
- Phylloquinone => Phylloquinol. Phylloquinone + NADH + H+ <=> Phylloquinol + NAD+ (R03816, EC 1.6.5.2). Catalysed by NAD(P)H dehydrogenase (quinone): LNP04_16315; NAD(P)H dehydrogenase (quinone): LNP04_03735.
- GTP => 7,8-Dihydroneopterin 3'-triphosphate. GTP + H2O <=> 7,8-Dihydroneopterin 3'-triphosphate + Formate (R00424, EC 3.5.4.16). Catalysed by GTP cyclohydrolase IA: folE.
- 7,8-Dihydroneopterin 3'-triphosphate => 6-Pyruvoyltetrahydropterin. 7,8-Dihydroneopterin 3'-triphosphate <=> 6-Pyruvoyltetrahydropterin + Triphosphate (R04286, EC 4.2.3.12). Catalysed by 6-pyruvoyltetrahydropterin/6-carboxytetrahydropterin synthase: LNP04_14855.
- 4-Methyl-5-(2-phosphooxyethyl)thiazole + 4-Amino-5-hydroxymethyl-2-methylpyrimidine diphosphate => Thiamin monophosphate. 4-Amino-5-hydroxymethyl-2-methylpyrimidine diphosphate + 4-Methyl-5-(2-phosphooxyethyl)thiazole <=> Diphosphate + Thiamin monophosphate (R03223, EC 2.5.1.3). Catalysed by thiamine-phosphate pyrophosphorylase: LNP04_07595.
- Menaquinone => Menaquinol. Menaquinone + H+ + NADH <=> Menaquinol + NAD+ (R02964, EC 1.6.5.2). Catalysed by NAD(P)H dehydrogenase (quinone): LNP04_16315; NAD(P)H dehydrogenase (quinone): LNP04_03735.
- NAD+ => NADP+. ATP + NAD+ <=> ADP + NADP+ (R00104, EC 2.7.1.23). Catalysed by NAD+ kinase: LNP04_11620.
- Dihydrofolate <=> Folate. Dihydrofolate + NAD+ <=> Folate + NADH + H+ (R02235, EC 1.5.1.3). Catalysed by dihydrofolate reductase: LNP04_07715.
- Folate => Tetrahydrofolate. Tetrahydrofolate + 2 NAD+ <=> Folate + 2 NADH + 2 H+ (R00937, EC 1.5.1.3). Catalysed by dihydrofolate reductase: LNP04_07715.
- Tetrahydrofolate <=> THF-L-glutamate. ATP + Tetrahydrofolate + L-Glutamate <=> ADP + Orthophosphate + THF-L-glutamate (R00942, EC 6.3.2.17). Catalysed by dihydrofolate synthase / folylpolyglutamate synthase: LNP04_11495.
- Folate => Tetrahydrofolate. Tetrahydrofolate + 2 NADP+ <=> Folate + 2 NADPH + 2 H+ (R00940, EC 1.5.1.3). Catalysed by dihydrofolate reductase: LNP04_07715.
- Dihydrofolate <=> Folate. Dihydrofolate + NADP+ <=> Folate + NADPH + H+ (R02236, EC 1.5.1.3). Catalysed by dihydrofolate reductase: LNP04_07715.
- UDP-glucuronate <=> UDP-D-galacturonate (R01385, EC 5.1.3.6). Catalysed by UDP-glucuronate 4-epimerase: LNP04_10665.
- Enzyme N6-(dihydrolipoyl)lysine <=> Enzyme N6-(lipoyl)lysine. Enzyme N6-(dihydrolipoyl)lysine + NAD+ <=> Enzyme N6-(lipoyl)lysine + NADH + H+ (R07618, EC 1.8.1.4). Catalysed by dihydrolipoyl dehydrogenase: lpdA (LNP04_03485), lpdA (LNP04_18030).
- L-Methionine => S-Adenosyl-L-methionine. Orthophosphate + Diphosphate + S-Adenosyl-L-methionine <=> ATP + L-Methionine + H2O (R00177, EC 2.5.1.6). Catalysed by S-adenosylmethionine synthetase: metK (LNP04_09745).
- Nicotinamide => Nicotinate. Nicotinamide + H2O <=> Nicotinate + Ammonia (R01268, EC 3.5.1.19). Catalysed by nicotinamidase/pyrazinamidase: pncA (LNP04_01595).
- Nicotinate => Nicotinate D-ribonucleotide. Nicotinate D-ribonucleotide + Diphosphate + ADP + Orthophosphate <=> Nicotinate + 5-Phospho-alpha-D-ribose 1-diphosphate + ATP + H2O + H+ (R01724, EC 6.3.4.21). Catalysed by nicotinate phosphoribosyltransferase: pncB (LNP04_13330).
- Cob(I)alamin => Cobamide coenzyme. ATP + Cob(I)alamin <=> Triphosphate + Cobamide coenzyme (R01492, EC 2.5.1.17). Catalysed by cob(I)alamin adenosyltransferase: LNP04_06110.
- 3-(4-Hydroxyphenyl)pyruvate => Homogentisate. 3-(4-Hydroxyphenyl)pyruvate + Oxygen <=> Homogentisate + CO2 (R02521, EC 1.13.11.27). Catalysed by 4-hydroxyphenylpyruvate dioxygenase: hppD (LNP04_15765).
- L-Cysteine => [Enzyme]-S-sulfanylcysteine. [Enzyme]-cysteine + L-Cysteine <=> [Enzyme]-S-sulfanylcysteine + L-Alanine (R07460, EC 2.8.1.7). Catalysed by cysteine desulfurase: LNP04_17325.
- 7,8-Dihydrobiopterin => Tetrahydrobiopterin. Tetrahydrobiopterin + NADP+ <=> 7,8-Dihydrobiopterin + NADPH + H+ (R11765, EC 1.5.1.3). Catalysed by dihydrofolate reductase: LNP04_07715.
- THF-polyglutamate <=> THF-polyglutamate. ATP + THF-polyglutamate(n) + L-Glutamate <=> ADP + Orthophosphate + THF-polyglutamate(n+1) (R04241, EC 6.3.2.17). Catalysed by dihydrofolate synthase / folylpolyglutamate synthase: LNP04_11495.

[Modules complete in this genome]
- Tetrahydrofolate biosynthesis, GTP => THF (M00126)
- Adenine ribonucleotide biosynthesis, IMP => ADP,ATP (M00049)
- Pyrimidine ribonucleotide biosynthesis, UMP => UDP/UTP,CDP/CTP (M00052)
- NAD biosynthesis, aspartate => quinolinate => NAD (M00115)
- Coenzyme A biosynthesis, pantothenate => CoA (M00120)
- Heme biosynthesis, plants and bacteria, glutamate => heme (M00121)
- Biotin biosynthesis, pimeloyl-ACP/CoA => biotin (M00123)
- Lipoic acid biosynthesis, plants and bacteria, octanoyl-ACP => dihydrolipoyl-E2/H (M00881)
